EMBL GEMs Edwardsiella anguillarum ET080813: Histidine metabolism
Organism: Edwardsiella anguillarum ET080813
10 reactions and 10 genes.
The model file names no subsystems; reactions are grouped by the subsystem or pathway that their identifiers have in BiGG, VMH, KEGG or MetaCyc, so a group may be only a fragment of its pathway.

1. Phosphoribosylpyrophosphate synthetase (PRPPS), EC 2.7.6.1
   ATP + Alpha-D-Ribose 5-phosphate <=> AMP + H+ + 5-Phospho-alpha-D-ribose 1-diphosphate  (cytosol)
   Genes: prs [WP_005293094_1]

2. ATP phosphoribosyltransferase (ATPPRT), EC 2.4.2.17
   ATP + 5-Phospho-alpha-D-ribose 1-diphosphate => Diphosphate + 1-(5-Phosphoribosyl)-ATP  (cytosol)
   Genes: hisG [WP_034162542_1]

3. Phosphoribosyl-ATP pyrophosphatase (PRATPP), EC 3.6.1.31
   H2O + 1-(5-Phosphoribosyl)-ATP => H+ + Diphosphate + 1-(5-Phosphoribosyl)-AMP  (cytosol)
   Genes: hisIE [WP_034162547_1]

4. Phosphoribosyl-AMP cyclohydrolase (PRAMPC), EC 3.5.4.19
   H2O + 1-(5-Phosphoribosyl)-AMP => 1-(5-Phosphoribosyl)-5-[(5-phosphoribosylamino)methylideneamino]imidazole-4-carboxamide  (cytosol)
   Genes: hisIE [WP_034162547_1]

5. 1-(5-phosphoribosyl)-5-[(5-phosphoribosylamino)methylideneamino)imidazole-4-carboxamide isomerase (PRMICI), EC 5.3.1.16
   1-(5-Phosphoribosyl)-5-[(5-phosphoribosylamino)methylideneamino]imidazole-4-carboxamide <=> 5-[(5-phospho-1-deoxyribulos-1-ylamino)methylideneamino]-1-(5-phosphoribosyl)imidazole-4-carboxamide  (cytosol)
   Genes: hisA [WP_034162546_1]

6. Imidazole-glycerol-3-phosphate synthase (IG3PS), EC 4.1.3.-
   L-Glutamine + 5-[(5-phospho-1-deoxyribulos-1-ylamino)methylideneamino]-1-(5-phosphoribosyl)imidazole-4-carboxamide => 5-Amino-1-(5-Phospho-D-ribosyl)imidazole-4-carboxamide + D-erythro-1-(Imidazol-4-yl)glycerol 3-phosphate + L-Glutamate + H+  (cytosol)
   Genes: hisH [WP_012849109_1] and hisF [WP_012849111_1]

7. Imidazoleglycerol-phosphate dehydratase (IGPDH), EC 4.2.1.19
   D-erythro-1-(Imidazol-4-yl)glycerol 3-phosphate => H2O + 3-(Imidazol-4-yl)-2-oxopropyl phosphate  (cytosol)
   Genes: hisB [WP_034162545_1]

8. Histidinol-phosphate transaminase (HSTPT), EC 2.6.1.9
   L-Glutamate + 3-(Imidazol-4-yl)-2-oxopropyl phosphate => 2-Oxoglutarate + L-Histidinol phosphate  (cytosol)
   Genes: hisC [WP_034162544_1] or ETEE_RS10005 [WP_034162846_1]

9. Histidinol-phosphatase (HISTP), EC 3.1.3.15
   H2O + L-Histidinol phosphate => L-Histidinol + Phosphate  (cytosol)
   Genes: hisB [WP_034162545_1]

10. Histidinol dehydrogenase (HISTD), EC 1.1.1.23
   H2O + L-Histidinol + 2 Nicotinamide adenine dinucleotide => 3 H+ + L-Histidine + 2 Nicotinamide adenine dinucleotide - reduced  (cytosol)
   Genes: hisD [WP_034162543_1]

Genes: hisG, hisD, hisB, hisC, ETEE_RS10005, hisH, hisF, hisIE, hisA, prs